One subsystem of AGORA2 Acinetobacter calcoaceticus ANC 3811, a genome-scale metabolic model of Acinetobacter calcoaceticus ANC 3811, version 2.01: 3 reactions and 3 genes.

- Guanine + 5-Phospho-alpha-D-ribose 1-diphosphate → GMP + Diphosphate in the cytosol. Guanine Phosphoribosyltransferase (EC 2.4.2.22, 2.4.2.7, 2.4.2.8), encoded by F935_RS15365.
- Hypoxanthine + 5-Phospho-alpha-D-ribose 1-diphosphate → IMP + Diphosphate in the cytosol. Hypoxanthine Phosphoribosyltransferase (Hypoxanthine) (EC 2.4.2.8), encoded by F935_RS15365.
- 5-Phospho-alpha-D-ribose 1-diphosphate + uracil → Diphosphate + UMP in the cytosol. uracil phosphoribosyltransferase (EC 2.4.2.9), encoded by unknown gene and (F935_RS11745 or WP_016139128.1).

Genes: F935_RS15365, F935_RS11745, WP_016139128.1

Subsystem: Nucleotide salvage pathway